1262959.0 (lanl/friendlyNets): Citrate cycle (TCA cycle)
Organism: Ruminococcus sp. CAG:488
5 reactions and 8 genes.
The model file names no subsystems; reactions are grouped by the subsystem or pathway that their identifiers have in BiGG, VMH, KEGG or MetaCyc, so a group may be only a fragment of its pathway.

1. (S)-malate hydro-lyase (fumarate-forming) (rxn00799_c0), EC 4.2.1.2
   L-Malate <-> H2O + Fumarate  (cytosol)
   Genes: CDA19340.1 or CDA19327.1

2. isocitrate hydro-lyase (cis-aconitate-forming) (rxn01388_c0), EC 4.2.1.3
   Isocitrate <-> cis-Aconitate + H2O  (cytosol)
   Genes: CDA19518.1

3. citrate hydro-lyase (cis-aconitate-forming) (rxn00974_c0), EC 4.2.1.3, 4.2.1.4
   Citrate <-> H2O + cis-Aconitate  (cytosol)
   Genes: CDA19518.1

4. acetyl-CoA:oxaloacetate C-acetyltransferase (thioester-hydrolysing) (rxn00256_c0), EC 2.3.3.1, 2.3.3.16, 2.3.3.3
   H2O + Acetyl-CoA + Oxaloacetate -> CoA + H+ + Citrate  (cytosol)
   Genes: CDA20077.1

5. 2-oxoglutarate:ferredoxin oxidoreductase (decarboxylating) (rxn14048_c0), EC 1.2.7.3
   CoA + 2-Oxoglutarate + 2 Oxidizedferredoxin -> CO2 + H+ + Succinyl-CoA + 2 Reducedferredoxin  (cytosol)
   Genes: CDA18840.1 or CDA18839.1 or CDA18841.1 or CDA18838.1

Genes: CDA19340.1, CDA19327.1, CDA19518.1, CDA20077.1, CDA18840.1, CDA18839.1, CDA18841.1, CDA18838.1